Valine, leucine and isoleucine degradation - Burkholderia mallei 2002734299
KEGG pathway bmab00280
Organism: Burkholderia mallei 2002734299 (Prokaryotes > Bacteria > Betaproteobacteria > Burkholderia)
Projected from a reference pathway through KEGG orthologs, so not all of it need apply to this organism.
Class: Metabolism > Amino acid metabolism

[Leucine degradation, leucine => acetoacetate + acetyl-CoA (module M00036, partly present)]
1) L-Leucine <=> 4-Methyl-2-oxopentanoate. L-Leucine + 2-Oxoglutarate <=> 4-Methyl-2-oxopentanoate + L-Glutamate (R01090, EC 2.6.1.42). Catalysed by branched-chain amino acid aminotransferase: ilvE (BM45_609).
2) 4-Methyl-2-oxopentanoate + Enzyme N6-(lipoyl)lysine => [Dihydrolipoyllysine-residue (2-methylpropanoyl)transferase] S-(3-methylbutanoyl)dihydrolipoyllysine. 4-Methyl-2-oxopentanoate + Thiamin diphosphate <=> 3-Methyl-1-hydroxybutyl-ThPP + CO2 (R07601, EC 1.2.4.4). Catalysed by 2-oxoisovalerate dehydrogenase E1 component subunit alpha: bkdA1 (BM45_4521); 2-oxoisovalerate dehydrogenase E1 component subunit beta: bkdA2 (BM45_4522). Then: 3-Methyl-1-hydroxybutyl-ThPP + Enzyme N6-(lipoyl)lysine <=> [Dihydrolipoyllysine-residue (2-methylpropanoyl)transferase] S-(3-methylbutanoyl)dihydrolipoyllysine + Thiamin diphosphate (R07602, EC 1.2.4.4). Catalysed by 2-oxoisovalerate dehydrogenase E1 component subunit alpha: bkdA1; 2-oxoisovalerate dehydrogenase E1 component subunit beta: bkdA2.
3) [Dihydrolipoyllysine-residue (2-methylpropanoyl)transferase] S-(3-methylbutanoyl)dihydrolipoyllysine => 3-Methylbutanoyl-CoA + Enzyme N6-(dihydrolipoyl)lysine. 3-Methylbutanoyl-CoA + Enzyme N6-(dihydrolipoyl)lysine <=> CoA + [Dihydrolipoyllysine-residue (2-methylpropanoyl)transferase] S-(3-methylbutanoyl)dihydrolipoyllysine (R04097, EC 2.3.1.168). Catalysed by 2-oxoisovalerate dehydrogenase E2 component (dihydrolipoyl transacylase): bkdB (BM45_4523).
4) Enzyme N6-(dihydrolipoyl)lysine => Enzyme N6-(lipoyl)lysine. Enzyme N6-(dihydrolipoyl)lysine + NAD+ <=> Enzyme N6-(lipoyl)lysine + NADH + H+ (R07618, EC 1.8.1.4). Catalysed by dihydrolipoyl dehydrogenase: lpdA (BM45_4524), lpdA (BM45_1213), lpdA (BM45_1650).
5) From the product of step 3: 3-Methylbutanoyl-CoA => 3-Methylcrotonyl-CoA. 3-Methylbutanoyl-CoA + FAD <=> 3-Methylcrotonyl-CoA + FADH2 (R04095, EC 1.3.8.4, 1.3.8.7). Catalysed by acyl-CoA dehydrogenase: BM45_2141, BM45_400, BM45_2836, BM45_4279; isovaleryl-CoA dehydrogenase: BM45_3223.
6) 3-Methylcrotonyl-CoA => 3-Methylglutaconyl-CoA. ATP + 3-Methylcrotonyl-CoA + HCO3- <=> ADP + Orthophosphate + 3-Methylglutaconyl-CoA (R04138, EC 6.4.1.4). Catalysed by 3-methylcrotonyl-CoA carboxylase alpha subunit: BM45_3226; 3-methylcrotonyl-CoA carboxylase beta subunit: BM45_3224.
7) 3-Methylglutaconyl-CoA <=> (S)-3-Hydroxy-3-methylglutaryl-CoA. (S)-3-Hydroxy-3-methylglutaryl-CoA <=> 3-Methylglutaconyl-CoA + H2O (R02085, EC 4.2.1.18). Catalysed by methylglutaconyl-CoA hydratase: BM45_3225.
8) (S)-3-Hydroxy-3-methylglutaryl-CoA => Acetoacetate. Reaction R01360. No gene is listed for this step.

[Further reactions]
- 3-Methyl-2-oxobutanoic acid + Thiamin diphosphate => 2-Methyl-1-hydroxypropyl-ThPP. 3-Methyl-2-oxobutanoic acid + Thiamin diphosphate <=> 2-Methyl-1-hydroxypropyl-ThPP + CO2 (R07599, EC 1.2.4.4). Catalysed by 2-oxoisovalerate dehydrogenase E1 component subunit alpha: bkdA1; 2-oxoisovalerate dehydrogenase E1 component subunit beta: bkdA2.
- 2-Methyl-1-hydroxypropyl-ThPP + Enzyme N6-(lipoyl)lysine <=> [Dihydrolipoyllysine-residue (2-methylpropanoyl)transferase] S-(2-methylpropanoyl)dihydrolipoyllysine + Thiamin diphosphate (R07600, EC 1.2.4.4). Catalysed by 2-oxoisovalerate dehydrogenase E1 component subunit alpha: bkdA1; 2-oxoisovalerate dehydrogenase E1 component subunit beta: bkdA2.
- (S)-3-Methyl-2-oxopentanoic acid + Thiamin diphosphate => 2-Methyl-1-hydroxybutyl-ThPP. (S)-3-Methyl-2-oxopentanoic acid + Thiamin diphosphate <=> 2-Methyl-1-hydroxybutyl-ThPP + CO2 (R07603, EC 1.2.4.4). Catalysed by 2-oxoisovalerate dehydrogenase E1 component subunit alpha: bkdA1; 2-oxoisovalerate dehydrogenase E1 component subunit beta: bkdA2.
- Enzyme N6-(lipoyl)lysine + 2-Methyl-1-hydroxybutyl-ThPP => [Dihydrolipoyllysine-residue (2-methylpropanoyl)transferase] S-(2-methylbutanoyl)dihydrolipoyllysine + Thiamin diphosphate. 2-Methyl-1-hydroxybutyl-ThPP + Enzyme N6-(lipoyl)lysine <=> [Dihydrolipoyllysine-residue (2-methylpropanoyl)transferase] S-(2-methylbutanoyl)dihydrolipoyllysine + Thiamin diphosphate (R07604, EC 1.2.4.4). Catalysed by 2-oxoisovalerate dehydrogenase E1 component subunit alpha: bkdA1; 2-oxoisovalerate dehydrogenase E1 component subunit beta: bkdA2.
- [Dihydrolipoyllysine-residue (2-methylpropanoyl)transferase] S-(2-methylbutanoyl)dihydrolipoyllysine => (S)-2-Methylbutanoyl-CoA + Enzyme N6-(dihydrolipoyl)lysine. (S)-2-Methylbutanoyl-CoA + Enzyme N6-(dihydrolipoyl)lysine <=> CoA + [Dihydrolipoyllysine-residue (2-methylpropanoyl)transferase] S-(2-methylbutanoyl)dihydrolipoyllysine (R03174, EC 2.3.1.168). Catalysed by 2-oxoisovalerate dehydrogenase E2 component (dihydrolipoyl transacylase): bkdB.
- (S)-2-Methylbutanoyl-CoA => 2-Methylbut-2-enoyl-CoA. (S)-2-Methylbutanoyl-CoA + Acceptor <=> 2-Methylbut-2-enoyl-CoA + Reduced acceptor (R03172, EC 1.3.8.7). Catalysed by acyl-CoA dehydrogenase: BM45_2141, BM45_400, BM45_2836, BM45_4279.
- 2-Methylbut-2-enoyl-CoA => (2S,3S)-3-Hydroxy-2-methylbutanoyl-CoA. (2S,3S)-3-Hydroxy-2-methylbutanoyl-CoA <=> 2-Methylbut-2-enoyl-CoA + H2O (R04204, EC 4.2.1.17). Catalysed by enoyl-CoA hydratase: BM45_4862; 3-hydroxyacyl-CoA dehydrogenase / enoyl-CoA hydratase / 3-hydroxybutyryl-CoA epimerase: BM45_54.
- (2S,3S)-3-Hydroxy-2-methylbutanoyl-CoA <=> 2-Methylacetoacetyl-CoA. (2S,3S)-3-Hydroxy-2-methylbutanoyl-CoA + NAD+ <=> 2-Methylacetoacetyl-CoA + NADH + H+ (R04203, EC 1.1.1.35). Catalysed by 3-hydroxyacyl-CoA dehydrogenase / enoyl-CoA hydratase / 3-hydroxybutyryl-CoA epimerase: BM45_54.
- 2-Methylacetoacetyl-CoA => Propanoyl-CoA + Acetyl-CoA. Propanoyl-CoA + Acetyl-CoA <=> CoA + 2-Methylacetoacetyl-CoA (R00927, EC 2.3.1.16). Catalysed by acetyl-CoA acyltransferase: BM45_524, BM45_1468.
- Acetyl-CoA <=> Acetoacetyl-CoA. 2 Acetyl-CoA <=> CoA + Acetoacetyl-CoA (R00238, EC 2.3.1.16, 2.3.1.9). Catalysed by acetyl-CoA C-acetyltransferase: BM45_229, BM45_55, BM45_1468, BM45_1576, BM45_1581; acetyl-CoA acyltransferase: BM45_524, BM45_1468.
- [Dihydrolipoyllysine-residue (2-methylpropanoyl)transferase] S-(2-methylpropanoyl)dihydrolipoyllysine => 2-Methylpropanoyl-CoA + Enzyme N6-(dihydrolipoyl)lysine. 2-Methylpropanoyl-CoA + Enzyme N6-(dihydrolipoyl)lysine <=> CoA + [Dihydrolipoyllysine-residue (2-methylpropanoyl)transferase] S-(2-methylpropanoyl)dihydrolipoyllysine (R02662, EC 2.3.1.168). Catalysed by 2-oxoisovalerate dehydrogenase E2 component (dihydrolipoyl transacylase): bkdB.
- 2-Methylpropanoyl-CoA => 2-Methylprop-2-enoyl-CoA. 2-Methylpropanoyl-CoA + Acceptor <=> 2-Methylprop-2-enoyl-CoA + Reduced acceptor (R02661, EC 1.3.8.7). Catalysed by acyl-CoA dehydrogenase: BM45_2141, BM45_400, BM45_2836, BM45_4279.
- 2-Methylprop-2-enoyl-CoA => (S)-3-Hydroxyisobutyryl-CoA. 2-Methylprop-2-enoyl-CoA + H2O <=> (S)-3-Hydroxyisobutyryl-CoA (R04224, EC 4.2.1.17). Catalysed by enoyl-CoA hydratase: BM45_4862; 3-hydroxyacyl-CoA dehydrogenase / enoyl-CoA hydratase / 3-hydroxybutyryl-CoA epimerase: BM45_54.
- (S)-3-Hydroxyisobutyrate <=> (S)-Methylmalonate semialdehyde. (S)-3-Hydroxyisobutyrate + NAD+ <=> (S)-Methylmalonate semialdehyde + NADH + H+ (R05066, EC 1.1.1.31). Catalysed by 3-hydroxyisobutyrate dehydrogenase: BM45_4531.
- (S)-Methylmalonate semialdehyde => Methylmalonate. (S)-Methylmalonate semialdehyde + NAD+ + H2O <=> Methylmalonate + NADH + H+ (R03869, EC 1.2.1.3). Catalysed by aldehyde dehydrogenase (NAD+): BM45_1142, BM45_1591.
- 3-Methylcrotonyl-CoA <=> 3-Hydroxyisovaleryl-CoA. 3-Hydroxyisovaleryl-CoA <=> 3-Methylcrotonyl-CoA + H2O (R04137, EC 4.2.1.17). Catalysed by enoyl-CoA hydratase: BM45_4862; 3-hydroxyacyl-CoA dehydrogenase / enoyl-CoA hydratase / 3-hydroxybutyryl-CoA epimerase: BM45_54.
- Acetoacetate <=> Acetoacetyl-CoA. Succinyl-CoA + Acetoacetate <=> Succinate + Acetoacetyl-CoA (R00410, EC 2.8.3.5). Catalysed by 3-oxoacid CoA-transferase subunit A: BM45_1699; 3-oxoacid CoA-transferase subunit B: BM45_1698.
- L-Valine <=> 3-Methyl-2-oxobutanoic acid. L-Valine + 2-Oxoglutarate <=> 3-Methyl-2-oxobutanoic acid + L-Glutamate (R01214, EC 2.6.1.42). Catalysed by branched-chain amino acid aminotransferase: ilvE.
- 2-Methyl-3-oxopropanoate => Propanoyl-CoA. 2-Methyl-3-oxopropanoate + CoA + NAD+ <=> Propanoyl-CoA + CO2 + NADH + H+ (R00922, EC 1.2.1.27). Catalysed by malonate-semialdehyde dehydrogenase (acetylating) / methylmalonate-semialdehyde dehydrogenase: mmsA (BM45_3642), mmsA (BM45_2973).
- L-Isoleucine <=> (S)-3-Methyl-2-oxopentanoic acid. L-Isoleucine + 2-Oxoglutarate <=> (S)-3-Methyl-2-oxopentanoic acid + L-Glutamate (R02199, EC 2.6.1.42). Catalysed by branched-chain amino acid aminotransferase: ilvE.
- L-3-Aminoisobutanoate <=> (S)-Methylmalonate semialdehyde. L-Alanine + (S)-Methylmalonate semialdehyde <=> Pyruvate + L-3-Aminoisobutanoate (R04187, EC 2.6.1.18). Catalysed by beta-alanine--pyruvate transaminase: BM45_3643, BM45_745.
